One subsystem of iKS1317 (SysBioChalmers/Sco-GEM), a genome-scale metabolic model of Streptomyces coelicolor A3(2): 32 reactions and 39 genes.
The model file names no subsystems; reactions are grouped by the subsystem or pathway that their identifiers have in BiGG, VMH, KEGG or MetaCyc, so a group may be only a fragment of its pathway.

reaction | equation | compartment | EC | gene rule | PMID
acetylornithine transaminase | N2-Acetyl-L-ornithine + 2-Oxoglutarate ⇌ N-Acetyl-L-glutamate 5-semialdehyde + L-Glutamate | cytoplasm | 2.6.1.11 | argD [SCO1577] | -
N-acetyl-g-glutamyl-phosphate reductase | N-Acetyl-L-glutamate 5-semialdehyde + NADP+ + Phosphate ⇌ N-Acetyl-L-glutamyl 5-phosphate + H+ + NADPH | cytoplasm | 1.2.1.38 | argC [SCO1580] | -
N-acetylglutamate synthase | Acetyl-CoA + L-Glutamate → N-Acetyl-L-glutamate + CoA + H+ | cytoplasm | 2.3.1.1 | argJ [SCO1579] or SCE94.27c [SCO3376] | -
acetylglutamate kinase | N-Acetyl-L-glutamate + ATP → N-Acetyl-L-glutamyl 5-phosphate + ADP | cytoplasm | 2.7.2.8 | SCO1578 | -
glutamate 5-kinase | ATP + L-Glutamate → ADP + L-Glutamate 5-phosphate | cytoplasm | 2.7.2.11 | proB [SCO2587] | -
glutamate-5-semialdehyde dehydrogenase | L-Glutamate 5-phosphate + H+ + NADPH → L-Glutamate 5-semialdehyde + NADP+ + Phosphate | cytoplasm | 1.2.1.41 | proA [SCO2585] | -
L-glutamate 5-semialdehyde dehydratase (spontaneous) | L-Glutamate 5-semialdehyde → 1-Pyrroline-5-carboxylate + H2O + H+ | cytoplasm | - | none (spontaneous) | -
1-pyrroline-5-carboxylate dehydrogenase | 1-Pyrroline-5-carboxylate + 2 H2O + NAD+ → L-Glutamate + H+ + NADH | cytoplasm | 1.2.1.88 | SCO5520 | -
pyrroline-5-carboxylate reductase | 1-Pyrroline-5-carboxylate + 2 H+ + NADPH → NADP+ + L-Proline | cytoplasm | 1.5.1.2 | SCO3337 | -
Proline dehydrogenase | FAD + L-Proline → 1-Pyrroline-5-carboxylate + FADH2 + H+ | cytoplasm | 1.5.99.8 | - | -
adenosylmethionine decarboxylase | S-Adenosyl-L-methionine + H+ → S-Adenosylmethioninamine + CO2 | cytoplasm | 4.1.1.50 | - | -
aminopropylcadaverine synthase | 1,5-Diaminopentane + S-Adenosylmethioninamine → 5-Methylthioadenosine + H+ + N-3-aminopropyl-1,5-diaminopentane | cytoplasm | 2.5.1.16 | SCH10.33c [SCO3655] or SCC24.26c [SCO2455] | -
methylthioadenosine nucleosidase | 5-Methylthioadenosine + H2O → 5-Methylthio-D-ribose + Adenine | cytoplasm | 3.2.2.9 | SC6A11.07c [SCO5431] | -
5'-methylthioadenosine phosphorylase | 5-Methylthioadenosine + Phosphate → 5-Methylthio-5-deoxy-D-ribose 1-phosphate + Adenine | cytoplasm | 2.4.2.28 | SCE22.05 [SCO3188] or SCO3463 | -
5-methylthioribose-1-phosphate isomerase | 5-Methylthio-5-deoxy-D-ribose 1-phosphate ⇌ 5-Methylthio-5-deoxy-D-ribulose 1-phosphate | cytoplasm | 5.3.1.23 | SCE33.16c [SCO3014] | -
spermidine synthase | S-Adenosylmethioninamine + Putrescine → 5-Methylthioadenosine + H+ + Spermidine | cytoplasm | 2.5.1.16 | SCH10.33c [SCO3655] or SCC24.26c [SCO2455] | -
agmatinase | Agmatine + H2O → Putrescine + Urea | cytoplasm | 3.5.3.11 | SCO2770 | -
Putrescine Transaminase | 2-Oxoglutarate + Putrescine → 4-Aminobutanal + L-Glutamate | cytoplasm | 2.6.1.82 | 2SCG18.31c [SCO1284] | -
Aminobutyraldehyde dehydrogenase | 4-Aminobutanal + H2O + NAD+ → 4-Aminobutanoate + 2 H+ + NADH | cytoplasm | 1.2.1.3 | SCI30A.27c [SCO1706] or SCE9.27c [SCO3420] or SCK13.05c [SCO4913] or SC5H4.03 [SCO5679] | -
4-aminobutyrate transaminase | 4-Aminobutanoate + 2-Oxoglutarate → L-Glutamate + Succinic semialdehyde | cytoplasm | 2.6.1.19 | gabT [SCO5676] or SCO6412 or SCO7034 | -
Succinate-semialdehyde dehydrogenase (NAD(P)+) | H2O + NAD+ + Succinic semialdehyde → 2 H+ + NADH + Succinate | cytoplasm | 1.2.1.16 | gabD1 [SCO1204] or gabD2 [SCO4780] or SCO7035 | -
succinate-semialdehyde dehydrogenase (NADP) | H2O + NADP+ + Succinic semialdehyde → 2 H+ + NADPH + Succinate | cytoplasm | 1.2.1.16, 1.2.1.79 | gabD1 [SCO1204] or gabD2 [SCO4780] or SCO7035 | -
aminopeptidase (pro-gly) | H2O + L-Prolinylglycine → Glycine + L-Proline | cytoplasm | 3.4.11.2 | SC7H2.32c [SCO2018] or SC8E4A.05 [SCO2635] or SCO2643 | -
argininosuccinate synthase | L-Aspartate + ATP + L-Citrulline → AMP + N(omega)-(L-Arginino)succinate + H+ + Diphosphate | cytoplasm | 6.3.4.5 | SCO7036 | -
argininosuccinate lyase | N(omega)-(L-Arginino)succinate ⇌ L-Arginine + Fumarate | cytoplasm | 4.3.2.1 | SCO1570 | -
carbamoyl-phosphate synthase (glutamine-hydrolysing) | 2 ATP + L-Glutamine + H2O + Bicarbonate → 2 ADP + Carbamoyl phosphate + L-Glutamate + 2 H+ + Phosphate | cytoplasm | 6.3.5.5 | carB [SCO1483] and SCO1484 | -
L-hydroxyproline reductase (NADP) | L-1-Pyrroline-3-hydroxy-5-carboxylate + 2 H+ + NADPH → trans-4-Hydroxy-L-proline + NADP+ | cytoplasm | 1.5.1.2 | SCO3337 | -
Ornithine Decarboxylase | H+ + Ornithine → CO2 + Putrescine | cytoplasm | 4.1.1.17 | SC1C3.23 [SCO6035] | -
ornithine transaminase | 2-Oxoglutarate + Ornithine → L-Glutamate 5-semialdehyde + L-Glutamate | cytoplasm | 2.6.1.13 | SCO1223 or SCO6769 | -
L-1-pyrroline-3-hydroxy-5-carboxylate dehydrogenase | L-1-Pyrroline-3-hydroxy-5-carboxylate + 2 H2O + NAD+ → L-erythro-4-Hydroxyglutamate + H+ + NADH | cytoplasm | 1.2.1.88 | SCO5520 | -
L-erythro-4-Hydroxyglutamate:2-oxoglutarate aminotransferase | 2-Oxoglutarate + L-erythro-4-Hydroxyglutamate → 4-Hydroxy-2-oxoglutarate + L-Glutamate | cytoplasm | 2.6.1.1 | SCO4645 or SCH10.36 [SCO3658] | -
1-pyrroline-5-carboxylate dehydrogenase | L-1-Pyrroline-3-hydroxy-5-carboxylate + 2 H2O + NADP+ → L-erythro-4-Hydroxyglutamate + H+ + NADPH | cytoplasm | 1.2.1.88 | SCO5520 | -

Genes: gabT, SCO6412, SCO7034, SCI30A.27c, SCE9.27c, SCK13.05c, SC5H4.03, SCO1578, argJ, SCE94.27c, argD, SCO2770, argC, SC7H2.32c, SC8E4A.05, SCO2643, SCH10.33c, SCC24.26c, SCO1570, SCO7036, carB, SCO1484, SCO4645, SCH10.36, proA, proB, SCO3337, SC6A11.07c, SCE22.05, SCO3463, SCE33.16c, SC1C3.23, SCO1223, SCO6769, SCO5520, 2SCG18.31c, gabD1, gabD2, SCO7035

Subsystem: Arginine and proline metabolism